Nucleotide metabolism - Streptomyces sp. HU2014
KEGG pathway sthu01232
Organism: Streptomyces sp. HU2014 (Prokaryotes > Bacteria > Actinomycetota > Streptomyces)
Projected from a reference pathway through KEGG orthologs, so not all of it need apply to this organism.
Only part of this genome's gene assignments is listed here.
Class: Pathway map

[Pyrimidine deoxyribonucleotide biosynthesis, UDP => dTTP (module M00938, complete in this genome)]
1. UDP <=> dUDP. Reaction R02018.
2. dUDP <=> dUTP. ATP + dUDP <=> ADP + dUTP (R02331, EC 2.7.4.6). Catalysed by nucleoside-diphosphate kinase: ndk (M1P56_04630).
3. dUTP => dUMP. dUTP + H2O <=> dUMP + Diphosphate (R02100, EC 3.6.1.23). Catalysed by dUTP diphosphatase: dut (M1P56_25475).
4. dUMP => dTMP. 5,10-Methylenetetrahydrofolate + dUMP + NADPH + H+ <=> Tetrahydrofolate + dTMP + NADP+ (R06613, EC 2.1.1.148). Catalysed by thymidylate synthase (FAD): thyX (M1P56_26025).
5. dTMP => dTDP. ATP + dTMP <=> ADP + dTDP (R02094, EC 2.7.4.9). Catalysed by dTMP kinase: tmk (M1P56_32215).
6. dTDP <=> dTTP. ATP + dTDP <=> ADP + dTTP (R02093, EC 2.7.4.6). Catalysed by nucleoside-diphosphate kinase: ndk.

[Adenine ribonucleotide biosynthesis, IMP => ADP,ATP (module M00049, complete in this genome)]
1. IMP => N6-(1,2-Dicarboxyethyl)-AMP. Reaction R01135.
2. N6-(1,2-Dicarboxyethyl)-AMP => AMP. N6-(1,2-Dicarboxyethyl)-AMP <=> Fumarate + AMP (R01083, EC 4.3.2.2). Catalysed by adenylosuccinate lyase: purB (M1P56_11180), purB (M1P56_15000).
3. AMP <=> ADP. Reaction R00127 or R00333.
4. ADP <=> ATP. ATP + NDP <=> ADP + Nucleoside triphosphate (R00331, EC 2.7.4.6). Catalysed by nucleoside-diphosphate kinase: ndk.

[Guanine ribonucleotide biosynthesis, IMP => GDP,GTP (module M00050, partly present)]
1. IMP => Xanthosine 5'-phosphate. Reaction R01130.
2. Xanthosine 5'-phosphate => GMP. ATP + Xanthosine 5'-phosphate + Ammonia <=> AMP + Diphosphate + GMP (R01230, EC 6.3.5.2). Catalysed by GMP synthase (glutamine-hydrolysing): guaA (M1P56_30390). Alternatively: ATP + Xanthosine 5'-phosphate + L-Glutamine + H2O <=> AMP + Diphosphate + GMP + L-Glutamate (R01231, EC 6.3.5.2). Catalysed by GMP synthase (glutamine-hydrolysing): guaA.
3. GMP <=> GDP. ATP + GMP <=> ADP + GDP (R00332, EC 2.7.4.8). Catalysed by guanylate kinase: gmk (M1P56_09585).
4. GDP <=> GTP. ATP + GDP <=> ADP + GTP (R00330, EC 2.7.4.6). Catalysed by nucleoside-diphosphate kinase: ndk.

[Deoxyribonucleotide biosynthesis, ADP/GDP/CDP/UDP => dATP/dGTP/dCTP/dUTP (module M00053, partly present)]
1. ADP => dADP. Reaction R02017.
2. dADP <=> dATP. ATP + dADP <=> ADP + dATP (R01137, EC 2.7.4.6). Catalysed by nucleoside-diphosphate kinase: ndk.
3. New starting compound: GDP => dGDP. Reaction R02019.
4. dGDP <=> dGTP. ATP + dGDP <=> ADP + dGTP (R01857, EC 2.7.4.6). Catalysed by nucleoside-diphosphate kinase: ndk.
5. New starting compound: CDP => dCDP. Reaction R02024.
6. dCDP <=> dCTP. ATP + dCDP <=> ADP + dCTP (R02326, EC 2.7.4.6). Catalysed by nucleoside-diphosphate kinase: ndk.
7. New starting compound: UDP <=> dUDP. Reaction R02018.
8. dUDP <=> dUTP. Reaction R02331 (ndk), as in step 2 of module M00938.

[Pyrimidine ribonucleotide biosynthesis, UMP => UDP/UTP,CDP/CTP (module M00052, partly present)]
1. UMP <=> UDP. ATP + UMP <=> ADP + UDP (R00158, EC 2.7.4.22). Catalysed by uridylate kinase: pyrH (M1P56_26470).
2. UDP <=> UTP. ATP + UDP <=> ADP + UTP (R00156, EC 2.7.4.6). Catalysed by nucleoside-diphosphate kinase: ndk.
3. UTP => CTP. Reaction R00571 or R00573.
4. CTP <=> CDP. ATP + CDP <=> ADP + CTP (R00570, EC 2.7.4.6). Catalysed by nucleoside-diphosphate kinase: ndk.

[Further reactions]
Hypoxanthine => IMP. IMP + Diphosphate <=> Hypoxanthine + 5-Phospho-alpha-D-ribose 1-diphosphate (R01132, EC 2.4.2.8). Catalysed by hypoxanthine phosphoribosyltransferase: hpt (M1P56_32015).
Guanine => GMP. GMP + Diphosphate <=> Guanine + 5-Phospho-alpha-D-ribose 1-diphosphate (R01229, EC 2.4.2.8). Catalysed by hypoxanthine phosphoribosyltransferase: hpt.
dGMP <=> dGDP. ATP + dGMP <=> ADP + dGDP (R02090, EC 2.7.4.8). Catalysed by guanylate kinase: gmk.
Uracil => UMP. UMP + Diphosphate <=> Uracil + 5-Phospho-alpha-D-ribose 1-diphosphate (R00966, EC 2.4.2.9). Catalysed by uracil phosphoribosyltransferase: upp (M1P56_32845); pyrimidine operon attenuation protein / uracil phosphoribosyltransferase: pyrR (M1P56_09540).
CMP <=> CDP. ATP + CMP <=> ADP + CDP (R00512, EC 2.7.4.25). Catalysed by CMP/dCMP kinase: cmk (M1P56_08070).
dUMP => dUDP. ATP + dUMP <=> ADP + dUDP (R02098, EC 2.7.4.9). Catalysed by dTMP kinase: tmk.
dCMP <=> dCDP. ATP + dCMP <=> ADP + dCDP (R01665, EC 2.7.4.25). Catalysed by CMP/dCMP kinase: cmk.
dCTP => dUTP. dCTP + H2O <=> dUTP + Ammonia (R02325, EC 3.5.4.13). Catalysed by dCTP deaminase: dcd (M1P56_34655).
Xanthine => Xanthosine 5'-phosphate. Xanthosine 5'-phosphate + Diphosphate <=> Xanthine + 5-Phospho-alpha-D-ribose 1-diphosphate (R02142, EC 2.4.2.8). Catalysed by hypoxanthine phosphoribosyltransferase: hpt.
XTP => Xanthosine 5'-phosphate. XTP + H2O <=> Xanthosine 5'-phosphate + Diphosphate (R02720, EC 3.6.1.66). Catalysed by XTP/dITP diphosphohydrolase: rdgB (M1P56_03495).
dIDP <=> dITP. ATP + dIDP <=> ADP + dITP (R03530, EC 2.7.4.6). Catalysed by nucleoside-diphosphate kinase: ndk.
dITP => 2'-Deoxyinosine 5'-phosphate. dITP + H2O <=> 2'-Deoxyinosine 5'-phosphate + Diphosphate (R03531, EC 3.6.1.66). Catalysed by XTP/dITP diphosphohydrolase: rdgB.
IDP <=> ITP. ATP + IDP <=> ADP + ITP (R00722, EC 2.7.4.6). Catalysed by nucleoside-diphosphate kinase: ndk.

[Modules complete in this genome]
Adenine ribonucleotide biosynthesis, IMP => ADP,ATP (M00049)
Pyrimidine deoxyribonucleotide biosynthesis, UDP => dTTP (M00938)
